2702.516 (emmamglass/bacterialvaginosis_interactions): Exchange and demand reactions
Organism: Gardnerella vaginalis
68 reactions.

Boundary reactions, extracellular, both ways: 5-Methyltetrahydrofolate; L-ala-L-his; Catechol; Tetrathionate; 3-Methyl-2-oxobutanoate; 3MOP; Sphinganine 1-phosphate; Farnesyldiphosphate; hexadecanoyl-acp; L-alanine-D-glutamate-meso-2,6-diaminoheptanedioate-D-alanine; Malonyl-CoA; Oxaloacetate; Cl-; UDP-N-acetylglucosamine; Ala-Ala; L-ala-L-leu; tetracosanoate; Na+; L-met-L-ala; fe3; Co3+; Selenocysteine; K+; Acetyl-ACP; Mg; Supraene; Selenite; dAMP; Tetradecenoyl-CoA; Mn2+; Farnesylfarnesylgeraniol; Dethiobiotin; TPP; L-ala-L-gln; Celloheptaose; Citrate; Ca2+; FADH2; fructoselysine; L-Prolinylglycine; H+; H2O; methymenaquinol 7; Sulfite; L-Alanine; L-Arginine; L-Asparagine; L-Aspartate; L-Cysteine; L-Glutamine; L-Glutamate; Glycine; L-Histidine; L-Isoleucine; L-Leucine; L-Lysine; L-Methionine; L-Phenylalanine; L-Proline; L-Serine; L-Threonine; L-Tryptophan; L-Tyrosine; L-Valine; D-Glucose; Co2+; Fe2+.

Boundary reactions, cytosol, leaves the system: Biomass.